trehalose biosynthesis IV in an organism or community that the file does not name
Subsystem of BA (cumbof/muODE), a genome-scale metabolic model of an organism or community that the file does not name. It holds 3 reactions and 1 gene.

reaction | equation | compartment | EC | gene rule | PMID
rxn01134_c0: Maltose alpha-D-glucosylmutase | Maltose <-> TRHL | cytosol | 5.4.99.16 | AP009256_1_1620 | -
rxn15225_c0: Maltose alpha-D-glucosylmutase | alpha-Maltose <-> TRHL | cytosol | 5.4.99.16 | AP009256_1_1620 | -
rxn15226_c0: Maltose alpha-D-glucosylmutase | beta-Maltose <-> TRHL | cytosol | 5.4.99.16 | AP009256_1_1620 | -